. (ModelSEED/MicrobiomeNotebooks): Galactose metabolism
Organism: an organism or community that the file does not name
20 reactions and 12 genes.
The model file names no subsystems; reactions are grouped by the subsystem or pathway that their identifiers have in BiGG, VMH, KEGG or MetaCyc, so a group may be only a fragment of its pathway.

1. UTP:D-Tagatose 6-phosphate 1-phosphotransferase (rxn02316_c0), EC 2.7.1.11
   UTP + D-Tagatose 6-phosphate => UDP + H+ + D-Tagatose 1,6-biphosphate  (cytosol)
   Genes: KBDCAC_01445 or KBDCAC_10680 or KBDCAC_12970

2. ATP:D-tagatose-6-phosphate 1-phosphotransferase (rxn02314_c0), EC 2.7.1.11, 2.7.1.144, 2.7.1.56
   ATP + D-Tagatose 6-phosphate <=> ADP + H+ + D-Tagatose 1,6-biphosphate  (cytosol)
   Genes: KBDCAC_01445 or KBDCAC_10680 or KBDCAC_12970

3. ITP:D-Tagatose 6-phosphate 1-phosphotransferase (rxn02317_c0), EC 2.7.1.11
   ITP + D-Tagatose 6-phosphate <=> H+ + IDP + D-Tagatose 1,6-biphosphate  (cytosol)
   Genes: KBDCAC_01445 or KBDCAC_10680 or KBDCAC_12970

4. 3-O-alpha-D-Galactosyl-1D-myo-inositol galactohydrolase (rxn00890_c0), EC 3.2.1.22
   H2O + Galactinol <=> Galactose + L-Inositol  (cytosol)
   Genes: KBDCAC_14395

5. Epimelibiose galactohydrolase (rxn00977_c0), EC 3.2.1.22
   H2O + Epimelibiose <=> Galactose + D-Mannose  (cytosol)
   Genes: KBDCAC_14395

6. melibiose galactohydrolase (rxn00817_c0), EC 3.2.1.22
   H2O + Melibiose <=> D-Glucose + Galactose  (cytosol)
   Genes: KBDCAC_14395

7. Galactosylglycerol galactohydrolase (rxn00819_c0), EC 3.2.1.22
   H2O + Galactosylglycerol <=> Glycerol + Galactose  (cytosol)
   Genes: KBDCAC_14395

8. ATP:D-galactose 1-phosphotransferase (rxn00808_c0), EC 2.7.1.6
   ATP + Galactose => ADP + H+ + D-Galactose 1-phosphate  (cytosol)
   Genes: KBDCAC_13320

9. UTP:alpha-D-galactose-1-phosphate uridylyltransferase (rxn00355_c0), EC 2.7.7.10
   UTP + D-Galactose 1-phosphate => PPi + UDP-galactose  (cytosol)
   Genes: KBDCAC_11120

10. UDPglucose 4-epimerase (rxn00214_c0), EC 5.1.3.2
   UDP-glucose <=> UDP-galactose  (cytosol)
   Genes: KBDCAC_04540 or KBDCAC_07580

11. UDP-D-galactopyranose furanomutase (rxn00358_c0), EC 5.4.99.9
   UDP-galactose <=> UDP-D-galacto-1,4-furanose  (cytosol)
   Genes: KBDCAC_06435 or KBDCAC_15205

12. UDPglucose:alpha-D-galactose-1-phosphate uridylyltransferase (rxn00701_c0), EC 2.7.7.12
   UDP-glucose + D-Galactose 1-phosphate <=> UDP-galactose + Glucose-1-phosphate  (cytosol)
   Genes: KBDCAC_11120 and KBDCAC_11120

13. ATP:D-galactose 1-phosphotransferase (rxn15121_c0), EC 2.7.1.6
   ATP + alpha-D-Galactose <=> ADP + H+ + D-Galactose 1-phosphate  (cytosol)
   Genes: KBDCAC_13320

14. Melibiitol galactohydrolase (rxn02093_c0), EC 3.2.1.22
   H2O + Melibiitol <=> Galactose + Sorbitol  (cytosol)
   Genes: KBDCAC_14395

15. D-galactose 1-epimerase (rxn40368_c0)
   Galactose <=> alpha-D-Galactose  (cytosol)
   Genes: KBDCAC_07715

16. CTP:D-Tagatose 6-phosphate 1-phosphotransferase (rxn02315_c0), EC 2.7.1.11
   CTP + D-Tagatose 6-phosphate => H+ + CDP + D-Tagatose 1,6-biphosphate  (cytosol)
   Genes: KBDCAC_01445 or KBDCAC_10680 or KBDCAC_12970

17. N-Acetyl-D-galactosamine 6-phosphate amidohydrolase (rxn03504_c0), EC 3.5.1.25
   H2O + N-Acetyl-D-galactosamine 6-phosphate <=> Acetate + D-Galactosamine 6-phosphate  (cytosol)
   Genes: KBDCAC_02200

18. a-galactosidase (stachyose) (rxn02596_c0), EC 3.2.1.22
   H2O + Stachyose => Galactose + Melitose  (cytosol)
   Genes: KBDCAC_14395

19. Raffinose galactohydrolase (rxn00818_c0), EC 3.2.1.22
   H2O + Melitose => Sucrose + Galactose  (cytosol)
   Genes: KBDCAC_14395

20. rxn03838 (rxn03838_c0), EC 3.2.1.22
   H2O + Manninotriose => Galactose + Melibiose  (cytosol)
   Genes: KBDCAC_14395